Pathway: Biosynthesis of amino acids - Prosthecochloris sp. GSB1
KEGG pathway pros01230
Organism: Prosthecochloris sp. GSB1 (Prokaryotes > Bacteria > Chlorobiota > Prosthecochloris)
Genes are placed on KEGG's reference pathway by orthology. The organism may not use every step.
Class: Pathway map

This map presents a modular architecture of the biosynthesis pathways of twenty amino acids, which may be viewed as consisting of the core part and its extensions. The core part is the KEGG module for conversion of three-carbon compounds from glyceraldehyde-3P to pyruvate, together with the pathways around serine and glycine. This KEGG module is the most conserved one in the KEGG MODULE database and is found in almost all the completely sequenced genomes. The extensions are the pathways containing the reaction modules RM001, RM033, RM032, and RM002 for biosynthesis of branched-chain amino acids (left) and basic amino acids (bottom), and the pathways for biosynthesis of histidine and aromatic amino acids (top right). It is interesting to note that the so-called essential amino acids that cannot be synthesized in human and other organisms generally appear in these extensions. Furthermore, the bottom extension of basic amino acids appears to be most divergent containing multiple pathways for lysine biosynthesis and multiple gene sets for arginine biosynthesis.

Valine/isoleucine biosynthesis, pyruvate => valine / 2-oxobutanoate => isoleucine (module M00019, complete in this genome)
(1) Pyruvate => (S)-2-Acetolactate. (S)-2-Acetolactate + CO2 <=> 2 Pyruvate (R00226, EC 2.2.1.6). Catalysed by acetolactate synthase I/II/III large subunit: ilvB (CHL67_07675); acetolactate synthase I/III small subunit: CHL67_07680.
(2) (S)-2-Acetolactate <=> 3-Hydroxy-3-methyl-2-oxobutanoic acid (R05071, EC 1.1.1.86). Catalysed by ketol-acid reductoisomerase: CHL67_07685.
(3) 3-Hydroxy-3-methyl-2-oxobutanoic acid => (R)-2,3-Dihydroxy-3-methylbutanoate. (R)-2,3-Dihydroxy-3-methylbutanoate + NADP+ <=> 3-Hydroxy-3-methyl-2-oxobutanoic acid + NADPH + H+ (R04440, EC 1.1.1.86). Catalysed by ketol-acid reductoisomerase: CHL67_07685.
* Alternative to steps 2-3: (S)-2-Acetolactate => (R)-2,3-Dihydroxy-3-methylbutanoate. (R)-2,3-Dihydroxy-3-methylbutanoate + NADP+ <=> (S)-2-Acetolactate + NADPH + H+ (R04439, EC 1.1.1.86). Catalysed by ketol-acid reductoisomerase: CHL67_07685.
(4) (R)-2,3-Dihydroxy-3-methylbutanoate => 3-Methyl-2-oxobutanoic acid. (R)-2,3-Dihydroxy-3-methylbutanoate <=> 3-Methyl-2-oxobutanoic acid + H2O (R04441, EC 4.2.1.9). Catalysed by dihydroxy-acid dehydratase: ilvD (CHL67_07670).
(5) 3-Methyl-2-oxobutanoic acid <=> L-Valine. L-Valine + 2-Oxoglutarate <=> 3-Methyl-2-oxobutanoic acid + L-Glutamate (R01214, EC 2.6.1.42). Catalysed by branched-chain amino acid aminotransferase: CHL67_08950.
(6) New starting compound: 2-Oxobutanoate => (S)-2-Aceto-2-hydroxybutanoate. Pyruvate + 2-Oxobutanoate <=> (S)-2-Aceto-2-hydroxybutanoate + CO2 (R08648, EC 2.2.1.6). Catalysed by acetolactate synthase I/II/III large subunit: ilvB; acetolactate synthase I/III small subunit: CHL67_07680.
(7) (S)-2-Aceto-2-hydroxybutanoate <=> (R)-3-Hydroxy-3-methyl-2-oxopentanoate (R05069, EC 1.1.1.86). Catalysed by ketol-acid reductoisomerase: CHL67_07685.
(8) (R)-3-Hydroxy-3-methyl-2-oxopentanoate => (R)-2,3-Dihydroxy-3-methylpentanoate. (R)-2,3-Dihydroxy-3-methylpentanoate + NADP+ <=> (R)-3-Hydroxy-3-methyl-2-oxopentanoate + NADPH + H+ (R05068, EC 1.1.1.86). Catalysed by ketol-acid reductoisomerase: CHL67_07685.
(9) (R)-2,3-Dihydroxy-3-methylpentanoate => (S)-3-Methyl-2-oxopentanoic acid. (R)-2,3-Dihydroxy-3-methylpentanoate <=> (S)-3-Methyl-2-oxopentanoic acid + H2O (R05070, EC 4.2.1.9). Catalysed by dihydroxy-acid dehydratase: ilvD.
(10) (S)-3-Methyl-2-oxopentanoic acid <=> L-Isoleucine. L-Isoleucine + 2-Oxoglutarate <=> (S)-3-Methyl-2-oxopentanoic acid + L-Glutamate (R02199, EC 2.6.1.42). Catalysed by branched-chain amino acid aminotransferase: CHL67_08950.

Tryptophan biosynthesis, chorismate => tryptophan (module M00023, complete in this genome)
(1) Chorismate => Anthranilate. Chorismate + Ammonia <=> Anthranilate + Pyruvate + H2O (R00985, EC 4.1.3.27). Catalysed by anthranilate synthase component I: trpE (CHL67_03435); anthranilate synthase component II: CHL67_09840. Alternatively: Chorismate + L-Glutamine <=> Anthranilate + Pyruvate + L-Glutamate (R00986, EC 4.1.3.27). Catalysed by anthranilate synthase component I: trpE; anthranilate synthase component II: CHL67_09840.
(2) Anthranilate => N-(5-Phospho-D-ribosyl)anthranilate. N-(5-Phospho-D-ribosyl)anthranilate + Diphosphate <=> Anthranilate + 5-Phospho-alpha-D-ribose 1-diphosphate (R01073, EC 2.4.2.18). Catalysed by anthranilate phosphoribosyltransferase: trpD (CHL67_08970).
(3) N-(5-Phospho-D-ribosyl)anthranilate <=> 1-(2-Carboxyphenylamino)-1-deoxy-D-ribulose 5-phosphate (R03509, EC 5.3.1.24). Catalysed by phosphoribosylanthranilate isomerase: CHL67_01010, CHL67_07315.
(4) 1-(2-Carboxyphenylamino)-1-deoxy-D-ribulose 5-phosphate => Indoleglycerol phosphate. 1-(2-Carboxyphenylamino)-1-deoxy-D-ribulose 5-phosphate <=> Indoleglycerol phosphate + CO2 + H2O (R03508, EC 4.1.1.48). Catalysed by indole-3-glycerol phosphate synthase: CHL67_09235.
(5) Indoleglycerol phosphate => L-Tryptophan. L-Serine + Indoleglycerol phosphate <=> L-Tryptophan + D-Glyceraldehyde 3-phosphate + H2O (R02722, EC 4.2.1.20). Catalysed by tryptophan synthase alpha chain: CHL67_03035; tryptophan synthase beta chain: trpB (CHL67_02985); tryptophan synthase beta chain: CHL67_01750.

Ornithine biosynthesis, glutamate => ornithine (module M00028, complete in this genome)
(1) L-Glutamate => N-Acetyl-L-glutamate. Acetyl-CoA + L-Glutamate <=> CoA + N-Acetyl-L-glutamate (R00259, EC 2.3.1.1). Catalysed by amino-acid N-acetyltransferase: CHL67_10940; glutamate N-acetyltransferase / amino-acid N-acetyltransferase: CHL67_06065.
(2) N-Acetyl-L-glutamate => N-Acetyl-L-glutamate 5-phosphate. ATP + N-Acetyl-L-glutamate <=> ADP + N-Acetyl-L-glutamate 5-phosphate (R02649, EC 2.7.2.8). Catalysed by acetylglutamate kinase: argB (CHL67_06070).
(3) N-Acetyl-L-glutamate 5-phosphate => N-Acetyl-L-glutamate 5-semialdehyde. N-Acetyl-L-glutamate 5-semialdehyde + Orthophosphate + NADP+ <=> N-Acetyl-L-glutamate 5-phosphate + NADPH + H+ (R03443, EC 1.2.1.38). Catalysed by N-acetyl-gamma-glutamyl-phosphate reductase: CHL67_06060.
(4) N-Acetyl-L-glutamate 5-semialdehyde => N-Acetylornithine. N-Acetylornithine + 2-Oxoglutarate <=> N-Acetyl-L-glutamate 5-semialdehyde + L-Glutamate (R02283, EC 2.6.1.11). Catalysed by acetylornithine/N-succinyldiaminopimelate aminotransferase: CHL67_08705.
(5) N-Acetylornithine => L-Ornithine. N-Acetylornithine + L-Glutamate <=> L-Ornithine + N-Acetyl-L-glutamate (R02282, EC 2.3.1.35). Catalysed by glutamate N-acetyltransferase / amino-acid N-acetyltransferase: CHL67_06065.

Pentose phosphate pathway, non-oxidative phase, fructose-6P => ribose-5P (module M00007, complete in this genome)
(1) D-Fructose 6-phosphate + D-Glyceraldehyde 3-phosphate <=> D-Erythrose 4-phosphate + D-Xylulose 5-phosphate (R01067, EC 2.2.1.1). Catalysed by transketolase: CHL67_04600, CHL67_06795, tkt (CHL67_10135).
(2) D-Erythrose 4-phosphate + D-Fructose 6-phosphate <=> Sedoheptulose 7-phosphate + D-Glyceraldehyde 3-phosphate. Sedoheptulose 7-phosphate + D-Glyceraldehyde 3-phosphate <=> D-Erythrose 4-phosphate + D-Fructose 6-phosphate (R08575, EC 2.2.1.2). Catalysed by transaldolase: fsa (CHL67_11475).
(3) Sedoheptulose 7-phosphate + D-Glyceraldehyde 3-phosphate <=> D-Ribose 5-phosphate + D-Xylulose 5-phosphate (R01641, EC 2.2.1.1). Catalysed by transketolase: CHL67_04600, CHL67_06795, tkt.
(4) D-Xylulose 5-phosphate <=> D-Ribulose 5-phosphate. D-Ribulose 5-phosphate <=> D-Xylulose 5-phosphate (R01529, EC 5.1.3.1). Catalysed by ribulose-phosphate 3-epimerase: CHL67_09230.
(5) D-Ribulose 5-phosphate <=> D-Ribose 5-phosphate. D-Ribose 5-phosphate <=> D-Ribulose 5-phosphate (R01056, EC 5.3.1.6). Catalysed by ribose 5-phosphate isomerase B: rpiB (CHL67_06165).

Serine biosynthesis, glycerate-3P => serine (module M00020, complete in this genome)
(1) 3-Phospho-D-glycerate <=> 3-Phosphonooxypyruvate. 3-Phospho-D-glycerate + NAD+ <=> 3-Phosphonooxypyruvate + NADH + H+ (R01513, EC 1.1.1.95). Catalysed by D-3-phosphoglycerate dehydrogenase / 2-oxoglutarate reductase: CHL67_04705.
(2) 3-Phosphonooxypyruvate <=> O-Phospho-L-serine. O-Phospho-L-serine + 2-Oxoglutarate <=> 3-Phosphonooxypyruvate + L-Glutamate (R04173, EC 2.6.1.52). Catalysed by phosphoserine aminotransferase: CHL67_06890.
(3) O-Phospho-L-serine => L-Serine. O-Phospho-L-serine + H2O <=> L-Serine + Orthophosphate (R00582, EC 3.1.3.3). Catalysed by phosphoserine phosphatase: serB (CHL67_01650), CHL67_06435.

Citrate cycle, first carbon oxidation, oxaloacetate => 2-oxoglutarate (module M00010, complete in this genome)
(1) Oxaloacetate + Acetyl-CoA => Citrate. Citrate + CoA <=> Acetyl-CoA + H2O + Oxaloacetate (R00351, EC 2.3.3.1). Catalysed by citrate synthase: CHL67_09945.
(2) Citrate => Isocitrate. Citrate <=> cis-Aconitate + H2O (R01325, EC 4.2.1.3). Catalysed by aconitate hydratase: acnA (CHL67_11430); aconitate hydratase 2 / 2-methylisocitrate dehydratase: acnB (CHL67_02850). Then: Isocitrate <=> cis-Aconitate + H2O (R01900, EC 4.2.1.3). Catalysed by aconitate hydratase: acnA; aconitate hydratase 2 / 2-methylisocitrate dehydratase: acnB. Alternatively: Citrate <=> Isocitrate (R01324, EC 4.2.1.3). Catalysed by aconitate hydratase: acnA; aconitate hydratase 2 / 2-methylisocitrate dehydratase: acnB.
(3) Isocitrate => 2-Oxoglutarate. Isocitrate + NADP+ <=> Oxalosuccinate + NADPH + H+ (R01899, EC 1.1.1.42). Catalysed by isocitrate dehydrogenase: CHL67_03105. Then: Oxalosuccinate <=> 2-Oxoglutarate + CO2 (R00268, EC 1.1.1.42). Catalysed by isocitrate dehydrogenase: CHL67_03105. Alternatively: Isocitrate + NADP+ <=> 2-Oxoglutarate + CO2 + NADPH + H+ (R00267, EC 1.1.1.42). Catalysed by isocitrate dehydrogenase: CHL67_03105.

Proline biosynthesis, glutamate => proline (module M00015, complete in this genome)
(1) L-Glutamate => L-Glutamyl 5-phosphate. ATP + L-Glutamate <=> ADP + L-Glutamyl 5-phosphate (R00239, EC 2.7.2.11). Catalysed by glutamate 5-kinase: proB (CHL67_03390).
(2) L-Glutamyl 5-phosphate => L-Glutamate 5-semialdehyde. L-Glutamate 5-semialdehyde + Orthophosphate + NADP+ <=> L-Glutamyl 5-phosphate + NADPH + H+ (R03313, EC 1.2.1.41). Catalysed by glutamate-5-semialdehyde dehydrogenase: CHL67_03385.
(3) L-Glutamate 5-semialdehyde => (S)-1-Pyrroline-5-carboxylate. L-Glutamate 5-semialdehyde <=> (S)-1-Pyrroline-5-carboxylate + H2O (R03314). Non-enzymatic.
(4) (S)-1-Pyrroline-5-carboxylate => L-Proline. L-Proline + NADP+ <=> (S)-1-Pyrroline-5-carboxylate + NADPH + H+ (R01251, EC 1.5.1.2). Catalysed by pyrroline-5-carboxylate reductase: proC (CHL67_11080).

Arginine biosynthesis, ornithine => arginine (module M00844, complete in this genome)
(1) Carbamoyl phosphate + L-Ornithine => L-Citrulline. Carbamoyl phosphate + L-Ornithine <=> Orthophosphate + L-Citrulline (R01398, EC 2.1.3.3). Catalysed by ornithine carbamoyltransferase: argF (CHL67_06075).
(2) L-Citrulline + L-Aspartate => N-(L-Arginino)succinate. ATP + L-Citrulline + L-Aspartate <=> AMP + Diphosphate + N-(L-Arginino)succinate (R01954, EC 6.3.4.5). Catalysed by argininosuccinate synthase: CHL67_06085.
(3) N-(L-Arginino)succinate => L-Arginine + Fumarate. N-(L-Arginino)succinate <=> Fumarate + L-Arginine (R01086, EC 4.3.2.1). Catalysed by argininosuccinate lyase: argH (CHL67_06140).

Cysteine biosynthesis, serine => cysteine (module M00021, complete in this genome)
(1) L-Serine => O-Acetyl-L-serine. L-Serine + Acetyl-CoA <=> O-Acetyl-L-serine + CoA (R00586, EC 2.3.1.30). Catalysed by serine O-acetyltransferase: cysE (CHL67_03520).
(2) O-Acetyl-L-serine + Hydrogen sulfide => L-Cysteine. O-Acetyl-L-serine + Hydrogen sulfide <=> L-Cysteine + Acetate (R00897, EC 2.5.1.47). Catalysed by cysteine synthase: cysK (CHL67_10555).

Lysine biosynthesis, succinyl-DAP pathway, aspartate => lysine (module M00016, partly present)
(1) L-Aspartate => 4-Phospho-L-aspartate. ATP + L-Aspartate <=> ADP + 4-Phospho-L-aspartate (R00480, EC 2.7.2.4). Catalysed by aspartate kinase: CHL67_11340.
(2) 4-Phospho-L-aspartate => L-Aspartate 4-semialdehyde. L-Aspartate 4-semialdehyde + Orthophosphate + NADP+ <=> 4-Phospho-L-aspartate + NADPH + H+ (R02291, EC 1.2.1.11). Catalysed by aspartate-semialdehyde dehydrogenase: CHL67_10350.
(3) L-Aspartate 4-semialdehyde => (2S,4S)-4-Hydroxy-2,3,4,5-tetrahydrodipicolinate. L-Aspartate 4-semialdehyde + Pyruvate <=> (2S,4S)-4-Hydroxy-2,3,4,5-tetrahydrodipicolinate + H2O (R10147, EC 4.3.3.7). Catalysed by 4-hydroxy-tetrahydrodipicolinate synthase: CHL67_09020.
(4) (2S,4S)-4-Hydroxy-2,3,4,5-tetrahydrodipicolinate => 2,3,4,5-Tetrahydrodipicolinate. 2,3,4,5-Tetrahydrodipicolinate + NAD+ + H2O <=> (2S,4S)-4-Hydroxy-2,3,4,5-tetrahydrodipicolinate + NADH + H+ (R04198, EC 1.17.1.8). Catalysed by 4-hydroxy-tetrahydrodipicolinate reductase: dapB (CHL67_10040). Alternatively: 2,3,4,5-Tetrahydrodipicolinate + NADP+ + H2O <=> (2S,4S)-4-Hydroxy-2,3,4,5-tetrahydrodipicolinate + NADPH + H+ (R04199, EC 1.17.1.8). Catalysed by 4-hydroxy-tetrahydrodipicolinate reductase: dapB.
(5) 2,3,4,5-Tetrahydrodipicolinate => N-Succinyl-2-L-amino-6-oxoheptanedioate. Succinyl-CoA + 2,3,4,5-Tetrahydrodipicolinate + H2O <=> CoA + N-Succinyl-2-L-amino-6-oxoheptanedioate (R04365, EC 2.3.1.117). Catalysed by 2,3,4,5-tetrahydropyridine-2,6-dicarboxylate N-succinyltransferase: CHL67_00110.
(6) N-Succinyl-2-L-amino-6-oxoheptanedioate => N-Succinyl-LL-2,6-diaminoheptanedioate. N-Succinyl-LL-2,6-diaminoheptanedioate + 2-Oxoglutarate <=> N-Succinyl-2-L-amino-6-oxoheptanedioate + L-Glutamate (R04475, EC 2.6.1.17). Catalysed by acetylornithine/N-succinyldiaminopimelate aminotransferase: CHL67_08705.
(7) N-Succinyl-LL-2,6-diaminoheptanedioate => LL-2,6-Diaminoheptanedioate. Reaction R02734. No gene is listed for this step.
(8) LL-2,6-Diaminoheptanedioate <=> meso-2,6-Diaminoheptanedioate (R02735, EC 5.1.1.7). Catalysed by diaminopimelate epimerase: CHL67_01385.
(9) meso-2,6-Diaminoheptanedioate => L-Lysine. meso-2,6-Diaminoheptanedioate <=> L-Lysine + CO2 (R00451, EC 4.1.1.20). Catalysed by diaminopimelate decarboxylase: lysA (CHL67_03915).

Histidine biosynthesis, PRPP => histidine (module M00026, partly present)
(1) 5-Phospho-alpha-D-ribose 1-diphosphate => 1-(5-Phospho-D-ribosyl)-ATP. 1-(5-Phospho-D-ribosyl)-ATP + Diphosphate <=> ATP + 5-Phospho-alpha-D-ribose 1-diphosphate (R01071, EC 2.4.2.17). Catalysed by ATP phosphoribosyltransferase: CHL67_10520.
(2) 1-(5-Phospho-D-ribosyl)-ATP => Phosphoribosyl-AMP. Reaction R04035. No gene is listed for this step.
(3) Phosphoribosyl-AMP => 5-(5-Phospho-D-ribosylaminoformimino)-1-(5-phosphoribosyl)-imidazole-4-carboxamide. Phosphoribosyl-AMP + H2O <=> 5-(5-Phospho-D-ribosylaminoformimino)-1-(5-phosphoribosyl)-imidazole-4-carboxamide (R04037, EC 3.5.4.19). Catalysed by phosphoribosyl-AMP cyclohydrolase: CHL67_09545.
(4) 5-(5-Phospho-D-ribosylaminoformimino)-1-(5-phosphoribosyl)-imidazole-4-carboxamide <=> N-(5'-Phospho-D-1'-ribulosylformimino)-5-amino-1-(5''-phospho-D-ribosyl)-4-imidazolecarboxamide (R04640, EC 5.3.1.16). Catalysed by phosphoribosylformimino-5-aminoimidazole carboxamide ribotide isomerase: hisA (CHL67_09505).
(5) N-(5'-Phospho-D-1'-ribulosylformimino)-5-amino-1-(5''-phospho-D-ribosyl)-4-imidazolecarboxamide => D-erythro-1-(Imidazol-4-yl)glycerol 3-phosphate. N-(5'-Phospho-D-1'-ribulosylformimino)-5-amino-1-(5''-phospho-D-ribosyl)-4-imidazolecarboxamide + L-Glutamine <=> D-erythro-1-(Imidazol-4-yl)glycerol 3-phosphate + 1-(5'-Phosphoribosyl)-5-amino-4-imidazolecarboxamide + L-Glutamate (R04558, EC 4.3.2.10). Catalysed by imidazole glycerol-phosphate synthase subunit HisF: CHL67_07770; imidazole glycerol-phosphate synthase subunit HisH: hisH (CHL67_09510).
(6) D-erythro-1-(Imidazol-4-yl)glycerol 3-phosphate => 3-(Imidazol-4-yl)-2-oxopropyl phosphate. D-erythro-1-(Imidazol-4-yl)glycerol 3-phosphate <=> 3-(Imidazol-4-yl)-2-oxopropyl phosphate + H2O (R03457, EC 4.2.1.19). Catalysed by imidazoleglycerol-phosphate dehydratase / histidinol-phosphatase: CHL67_07225.
(7) 3-(Imidazol-4-yl)-2-oxopropyl phosphate => L-Histidinol phosphate. L-Histidinol phosphate + 2-Oxoglutarate <=> 3-(Imidazol-4-yl)-2-oxopropyl phosphate + L-Glutamate (R03243, EC 2.6.1.9). Catalysed by histidinol-phosphate aminotransferase: hisC (CHL67_04530).
(8) L-Histidinol phosphate => L-Histidinol. L-Histidinol phosphate + H2O <=> L-Histidinol + Orthophosphate (R03013, EC 3.1.3.15). Catalysed by imidazoleglycerol-phosphate dehydratase / histidinol-phosphatase: CHL67_07225; histidinol-phosphatase: hisN (CHL67_03565).
(9) L-Histidinol => L-Histidinal. L-Histidinol + NAD+ <=> L-Histidinal + NADH + H+ (R03012, EC 1.1.1.23). Catalysed by histidinol dehydrogenase: hisD (CHL67_02840).
(10) L-Histidinal => L-Histidine. L-Histidinal + H2O + NAD+ <=> L-Histidine + NADH + H+ (R01163, EC 1.1.1.23). Catalysed by histidinol dehydrogenase: hisD.

Shikimate pathway, phosphoenolpyruvate + erythrose-4P => chorismate (module M00022, partly present)
(1) Phosphoenolpyruvate + D-Erythrose 4-phosphate => 2-Dehydro-3-deoxy-D-arabino-heptonate 7-phosphate. Phosphoenolpyruvate + D-Erythrose 4-phosphate + H2O <=> 2-Dehydro-3-deoxy-D-arabino-heptonate 7-phosphate + Orthophosphate (R01826, EC 2.5.1.54). Catalysed by 3-deoxy-7-phosphoheptulonate synthase: CHL67_04710.
(2) 2-Dehydro-3-deoxy-D-arabino-heptonate 7-phosphate => 3-Dehydroquinate. 2-Dehydro-3-deoxy-D-arabino-heptonate 7-phosphate <=> 3-Dehydroquinate + Orthophosphate (R03083, EC 4.2.3.4). Catalysed by 3-dehydroquinate synthase: CHL67_03690.
(3) 3-Dehydroquinate => 3-Dehydroshikimate. 3-Dehydroquinate <=> 3-Dehydroshikimate + H2O (R03084, EC 4.2.1.10). Catalysed by 3-dehydroquinate dehydratase II: aroQ (CHL67_05490).
(4) 3-Dehydroshikimate => Shikimate. Reaction R02413. No gene is listed for this step.
(5) Shikimate => Shikimate 3-phosphate. ATP + Shikimate <=> ADP + Shikimate 3-phosphate (R02412, EC 2.7.1.71). Catalysed by shikimate kinase: CHL67_03695.
(6) Shikimate 3-phosphate => 5-O-(1-Carboxyvinyl)-3-phosphoshikimate. Phosphoenolpyruvate + Shikimate 3-phosphate <=> Orthophosphate + 5-O-(1-Carboxyvinyl)-3-phosphoshikimate (R03460, EC 2.5.1.19). Catalysed by 3-phosphoshikimate 1-carboxyvinyltransferase: aroA (CHL67_10315).
(7) 5-O-(1-Carboxyvinyl)-3-phosphoshikimate => Chorismate. 5-O-(1-Carboxyvinyl)-3-phosphoshikimate <=> Chorismate + Orthophosphate (R01714, EC 4.2.3.5). Catalysed by chorismate synthase: CHL67_03525.

Methionine biosynthesis, aspartate => homoserine => methionine (module M00017, partly present)
(1) L-Aspartate => 4-Phospho-L-aspartate. Reaction R00480 (CHL67_11340), as in step 1 of module M00016.
(2) 4-Phospho-L-aspartate => L-Aspartate 4-semialdehyde. Reaction R02291 (CHL67_10350), as in step 2 of module M00016.
(3) L-Aspartate 4-semialdehyde => L-Homoserine. Reaction R01773 or R01775. No gene is listed for this step.
(4) L-Homoserine => O-Succinyl-L-homoserine. Succinyl-CoA + L-Homoserine <=> CoA + O-Succinyl-L-homoserine (R01777, EC 2.3.1.46). Catalysed by homoserine O-acetyltransferase/O-succinyltransferase: metX (CHL67_03215).
(5) O-Succinyl-L-homoserine => L-Cystathionine. Reaction R03260. No gene is listed for this step.
(6) From the product of step 3: L-Homoserine => O-Phospho-L-homoserine. ATP + L-Homoserine <=> ADP + O-Phospho-L-homoserine (R01771, EC 2.7.1.39). Catalysed by homoserine kinase: CHL67_01315.
(7) O-Phospho-L-homoserine => L-Cystathionine. Reaction R13363. No gene is listed for this step.
(8) L-Cystathionine => L-Homocysteine. Reaction R01286. No gene is listed for this step.
(9) L-Homocysteine => L-Methionine. 5-Methyltetrahydrofolate + L-Homocysteine <=> Tetrahydrofolate + L-Methionine (R00946, EC 2.1.1.13). Catalysed by 5-methyltetrahydrofolate--homocysteine methyltransferase: CHL67_10085. Alternatively: 5-Methyltetrahydropteroyltri-L-glutamate + L-Homocysteine <=> Tetrahydropteroyltri-L-glutamate + L-Methionine (R04405, EC 2.1.1.14). Catalysed by 5-methyltetrahydropteroyltriglutamate--homocysteine methyltransferase: CHL67_05055.

Glycolysis, core module involving three-carbon compounds (module M00002, partly present)
(1) Glycerone phosphate <=> D-Glyceraldehyde 3-phosphate. D-Glyceraldehyde 3-phosphate <=> Glycerone phosphate (R01015, EC 5.3.1.1). Catalysed by triosephosphate isomerase (TIM): CHL67_03455.
(2) D-Glyceraldehyde 3-phosphate <=> 3-Phospho-D-glyceroyl phosphate. D-Glyceraldehyde 3-phosphate + Orthophosphate + NAD+ <=> 3-Phospho-D-glyceroyl phosphate + NADH + H+ (R01061, EC 1.2.1.12). Catalysed by glyceraldehyde 3-phosphate dehydrogenase (phosphorylating): gap (CHL67_03365).
(3) 3-Phospho-D-glyceroyl phosphate <=> 3-Phospho-D-glycerate. ATP + 3-Phospho-D-glycerate <=> ADP + 3-Phospho-D-glyceroyl phosphate (R01512, EC 2.7.2.3). Catalysed by phosphoglycerate kinase: pgk (CHL67_11755).
(4) 3-Phospho-D-glycerate <=> 2-Phospho-D-glycerate. 2-Phospho-D-glycerate <=> 3-Phospho-D-glycerate (R01518, EC 5.4.2.11). Catalysed by 2,3-bisphosphoglycerate-dependent phosphoglycerate mutase: gpmA (CHL67_08615).
(5) 2-Phospho-D-glycerate <=> Phosphoenolpyruvate. 2-Phospho-D-glycerate <=> Phosphoenolpyruvate + H2O (R00658, EC 4.2.1.11). Catalysed by enolase 1/2/3: CHL67_01415.
(6) Phosphoenolpyruvate => Pyruvate. Reaction R00200. No gene is listed for this step.

Isoleucine biosynthesis, pyruvate => 2-oxobutanoate (module M00535, partly present)
(1) Pyruvate => (R)-2-Methylmalate. Reaction R07399. No gene is listed for this step.
(2) (R)-2-Methylmalate => 2-Methylmaleate. (R)-2-Methylmalate <=> 2-Methylmaleate + H2O (R03896, EC 4.2.1.35). Catalysed by 3-isopropylmalate/(R)-2-methylmalate dehydratase large subunit: CHL67_07700; 3-isopropylmalate/(R)-2-methylmalate dehydratase small subunit: CHL67_07705.
(3) 2-Methylmaleate => D-erythro-3-Methylmalate. 2-Methylmaleate + H2O <=> D-erythro-3-Methylmalate (R03898, EC 4.2.1.35). Catalysed by 3-isopropylmalate/(R)-2-methylmalate dehydratase large subunit: CHL67_07700; 3-isopropylmalate/(R)-2-methylmalate dehydratase small subunit: CHL67_07705.
(4) D-erythro-3-Methylmalate => 2-Oxobutanoate. 2-Oxobutanoate + CO2 + NADH + H+ <=> D-erythro-3-Methylmalate + NAD+ (R00994, EC 1.1.1.85). Catalysed by 3-isopropylmalate dehydrogenase: leuB (CHL67_07690).

Formaldehyde assimilation, ribulose monophosphate pathway (module M00345, partly present)
(1) D-Ribulose 5-phosphate + Formaldehyde <=> D-arabino-Hex-3-ulose 6-phosphate. Reaction R05338. No gene is listed for this step.
(2) D-arabino-Hex-3-ulose 6-phosphate <=> D-Fructose 6-phosphate. Reaction R05339. No gene is listed for this step.
(3) D-Fructose 6-phosphate <=> D-Fructose 1,6-bisphosphate. ATP + D-Fructose 6-phosphate <=> ADP + D-Fructose 1,6-bisphosphate (R00756, EC 2.7.1.11). Catalysed by 6-phosphofructokinase 1: CHL67_08945.
(4) D-Fructose 1,6-bisphosphate <=> D-Glyceraldehyde 3-phosphate. D-Fructose 1,6-bisphosphate <=> Glycerone phosphate + D-Glyceraldehyde 3-phosphate (R01068, EC 4.1.2.13). Catalysed by fructose-bisphosphate aldolase, class II: fba (CHL67_06150).

Further reactions
* L-Methionine => S-Adenosyl-L-methionine. Orthophosphate + Diphosphate + S-Adenosyl-L-methionine <=> ATP + L-Methionine + H2O (R00177, EC 2.5.1.6). Catalysed by S-adenosylmethionine synthetase: CHL67_02825, CHL67_07300.
* O-Phospho-L-homoserine => L-Threonine. O-Phospho-L-homoserine + H2O <=> L-Threonine + Orthophosphate (R01466, EC 4.2.3.1). Catalysed by threonine synthase: CHL67_01310.
* Prephenate => Phenylpyruvate. Prephenate <=> Phenylpyruvate + H2O + CO2 (R01373, EC 4.2.1.51). Catalysed by prephenate dehydratase: CHL67_09205.
* Phenylpyruvate => L-Phenylalanine. L-Phenylalanine + 2-Oxoglutarate <=> Phenylpyruvate + L-Glutamate (R00694, EC 2.6.1.1, 2.6.1.9). Catalysed by aspartate aminotransferase: CHL67_04615; histidinol-phosphate aminotransferase: hisC.
* Prephenate => 3-(4-Hydroxyphenyl)pyruvate. Prephenate + NAD+ <=> 3-(4-Hydroxyphenyl)pyruvate + CO2 + NADH + H+ (R01728, EC 1.3.1.12). Catalysed by prephenate dehydrogenase: CHL67_11275.
* 3-(4-Hydroxyphenyl)pyruvate => L-Tyrosine. L-Tyrosine + 2-Oxoglutarate <=> 3-(4-Hydroxyphenyl)pyruvate + L-Glutamate (R00734, EC 2.6.1.1, 2.6.1.9). Catalysed by aspartate aminotransferase: CHL67_04615; histidinol-phosphate aminotransferase: hisC.
* L-Arogenate => L-Phenylalanine. L-Arogenate <=> L-Phenylalanine + H2O + CO2 (R00691, EC 4.2.1.51). Catalysed by prephenate dehydratase: CHL67_09205.
* L-Serine + L-Homocysteine => L-Cystathionine. L-Serine + L-Homocysteine <=> L-Cystathionine + H2O (R01290, EC 4.2.1.22). Catalysed by cystathionine beta-synthase: CHL67_10330.
* D-Ribose 5-phosphate => 5-Phospho-alpha-D-ribose 1-diphosphate. ATP + D-Ribose 5-phosphate <=> AMP + 5-Phospho-alpha-D-ribose 1-diphosphate (R01049, EC 2.7.6.1). Catalysed by ribose-phosphate pyrophosphokinase: CHL67_03955.
* Pyruvate => Oxaloacetate. ATP + Pyruvate + HCO3- <=> ADP + Orthophosphate + Oxaloacetate (R00344, EC 6.4.1.1). Catalysed by pyruvate carboxylase: CHL67_05770; pyruvate carboxylase subunit B: CHL67_06655.
* 3-Methyl-2-oxobutanoic acid => alpha-Isopropylmalate. alpha-Isopropylmalate + CoA <=> Acetyl-CoA + 3-Methyl-2-oxobutanoic acid + H2O (R01213, EC 2.3.3.13). Catalysed by 2-isopropylmalate synthase: leuA (CHL67_00920), CHL67_07695, CHL67_07710.
* alpha-Isopropylmalate => (2R,3S)-3-Isopropylmalate. (2R,3S)-3-Isopropylmalate <=> alpha-Isopropylmalate (R10170, EC 4.2.1.33). Catalysed by 3-isopropylmalate/(R)-2-methylmalate dehydratase large subunit: CHL67_07700; 3-isopropylmalate/(R)-2-methylmalate dehydratase small subunit: CHL67_07705.
* (2R,3S)-3-Isopropylmalate => 4-Methyl-2-oxopentanoate. (2R,3S)-3-Isopropylmalate + NAD+ <=> 4-Methyl-2-oxopentanoate + CO2 + NADH + H+ (R10052, EC 1.1.1.85). Catalysed by 3-isopropylmalate dehydrogenase: leuB.
* L-Aspartate <=> Oxaloacetate. L-Aspartate + 2-Oxoglutarate <=> Oxaloacetate + L-Glutamate (R00355, EC 2.6.1.1). Catalysed by aspartate aminotransferase: CHL67_04615.
* L-Aspartate => L-Asparagine. ATP + L-Aspartate + L-Glutamine + H2O <=> AMP + Diphosphate + L-Asparagine + L-Glutamate (R00578, EC 6.3.5.4). Catalysed by asparagine synthase (glutamine-hydrolysing): asnB (CHL67_02625).
* L-Glutamate => L-Glutamine. ATP + L-Glutamate + Ammonia <=> ADP + Orthophosphate + L-Glutamine (R00253, EC 6.3.1.2). Catalysed by glutamine synthetase: CHL67_03670.
* L-Glutamine => L-Glutamate. 2 L-Glutamate + NADP+ <=> L-Glutamine + 2-Oxoglutarate + NADPH + H+ (R00114, EC 1.4.1.13). Catalysed by glutamate synthase (NADPH) large chain: CHL67_08610; glutamate synthase (NADPH) small chain: CHL67_08605, gltA (CHL67_09520).
* Glycine <=> L-Serine. 5,10-Methylenetetrahydrofolate + Glycine + H2O <=> Tetrahydrofolate + L-Serine (R00945, EC 2.1.2.1). Catalysed by glycine hydroxymethyltransferase: glyA (CHL67_08750).
* 2-Oxoglutarate <=> L-Glutamate. L-Alanine + 2-Oxoglutarate <=> Pyruvate + L-Glutamate (R00258, EC 2.6.1.2). Catalysed by alanine-synthesizing transaminase: CHL67_08060.
* (S)-1-Pyrroline-5-carboxylate => L-Proline. L-Proline + NAD+ <=> (S)-1-Pyrroline-5-carboxylate + NADH + H+ (R01248, EC 1.5.1.2). Catalysed by pyrroline-5-carboxylate reductase: proC.
* O-Phospho-L-serine => L-Cysteine. O-Phospho-L-serine + Hydrogen sulfide <=> L-Cysteine + Orthophosphate (R07274, EC 2.5.1.47). Catalysed by cysteine synthase: cysK.
* L-Histidinol => L-Histidine. L-Histidinol + 2 NAD+ + H2O <=> L-Histidine + 2 NADH + 2 H+ (R01158, EC 1.1.1.23). Catalysed by histidinol dehydrogenase: hisD.
* L-Leucine <=> 4-Methyl-2-oxopentanoate. L-Leucine + 2-Oxoglutarate <=> 4-Methyl-2-oxopentanoate + L-Glutamate (R01090, EC 2.6.1.42). Catalysed by branched-chain amino acid aminotransferase: CHL67_08950.

Modules complete in this genome
* Valine/isoleucine biosynthesis, pyruvate => valine / 2-oxobutanoate => isoleucine (M00019)
* Serine biosynthesis, glycerate-3P => serine (M00020)
* Cysteine biosynthesis, serine => cysteine (M00021)
* Tryptophan biosynthesis, chorismate => tryptophan (M00023)
* Ornithine biosynthesis, glutamate => ornithine (M00028)
* Citrate cycle, first carbon oxidation, oxaloacetate => 2-oxoglutarate (M00010)
* PRPP biosynthesis, ribose-5P => PRPP (M00005)
* Pentose phosphate pathway, non-oxidative phase, fructose-6P => ribose-5P (M00007)
* Proline biosynthesis, glutamate => proline (M00015)
* Leucine biosynthesis, 2-oxoisovalerate => 2-oxoisocaproate (M00432)
* Arginine biosynthesis, ornithine => arginine (M00844)
